Amino sugar and nucleotide sugar metabolism in Gardnerella vaginalis AMD
Subsystem of 682147.3 (emmamglass/Gardnerella_Pangenome), a genome-scale metabolic model of Gardnerella vaginalis AMD. It holds 10 reactions and 8 genes.
The model file names no subsystems; reactions are grouped by the subsystem or pathway that their identifiers have in BiGG, VMH, KEGG or MetaCyc, so a group may be only a fragment of its pathway.
Identifiers like gva:HMPREF0424_0240 are KEGG genes, often of other species, which seem to stand in for this genome's matching genes.

- UDP-MurNAc + NADP <=> NADPH + H+ + UDP-N-acetylglucosamine enolpyruvate in the cytosol. UDP-N-acetylmuramate:NADP+ oxidoreductase (EC 1.1.1.158, 1.3.1.98), encoded by gva:HMPREF0424_0240.
- UDP-MurNAc + NAD <=> NADH + H+ + UDP-N-acetylglucosamine enolpyruvate in the cytosol. UDP-N-acetylmuramate:NADP+ oxidoreductase (EC 1.1.1.158, 1.3.1.98), encoded by gva:HMPREF0424_0240.
- Chitobiose + H2O <=> 2 N-Acetyl-beta-D-glucosamine in the cytosol. chitobiose N-acetylglucosaminohydrolase (EC 3.2.1.52), encoded by vig:BKP57_05100 or rim:ROI_35740.
- UDP-L-Ara4FN + H+ + Undecaprenylphosphate <=> Undecaprenyl phosphate alpha-L-Ara4FN + UDP in the cytosol. Udp-4-Deoxy-4-Formamido-L-Arabinose:Undecaprenyl-Phosphate 4-Deoxy-4-Formamido-L-Arabinosyltransferase (EC 2.4.2.-, 2.7.8.30), encoded by ica:Intca_0497.
- H2O <=> N-Acetyl-D-glucosaminide in the cytosol. [1,4-(N-Acetyl-beta-D-glucosaminyl)]n glycanohydrolase (EC 3.2.1.14), encoded by roc:HF520_08005.
- H2O => N-Acetyl-beta-D-glucosamine in the cytosol. [1,4-(N-Acetyl-beta-D-glucosaminyl)]n glycanohydrolase (EC 3.2.1.14), encoded by roc:HF520_08005.
- D-Glucosamine phosphate <=> D-Glucosamine1-phosphate in the cytosol. Phosphoglucosamine Mutase (EC 5.4.2.10), encoded by gva:HMPREF0424_1148.
- D-Glucosamine1-phosphate + Acetyl-CoA => CoA + H+ + N-Acetyl-D-glucosamine1-phosphate in the cytosol. Glucosamine-1-Phosphate N-Acetyltransferase (EC 2.3.1.157), encoded by gva:HMPREF0424_1013.
- N-Acetyl-D-glucosamine1-phosphate + UTP <=> PPi + UDP-N-acetylglucosamine in the cytosol. Udp-N-Acetylglucosamine Diphosphorylase (EC 2.7.7.23), encoded by gva:HMPREF0424_1013.
- UDP-N-acetylglucosamine + Phosphoenolpyruvate => UDP-N-acetylglucosamine enolpyruvate + Phosphate in the cytosol. Phosphoenolpyruvate:Udp-N-Acetyl-D-Glucosamine 1-Carboxyvinyl-Transferase (EC 2.5.1.7), encoded by gva:HMPREF0424_0206.